Metabolic pathways - Halorarum halophilum (part 4 of 6)
KEGG pathway halg01100
Organism: Halorarum halophilum (Prokaryotes > Archaea > Methanobacteriota > Halorarum)
Genes are placed on KEGG's reference pathway by orthology. The organism may not use every step.

Lipoic acid biosynthesis, plants and bacteria, octanoyl-ACP => dihydrolipoyl-E2/H (module M00881, partly present):
(3) From the substrate of step 1: Octanoyl-[acp] <=> [Glycine cleavage system H]-N6-octanoyl-L-lysine. Reaction R12428. No gene is listed for this step.
(4) [Glycine cleavage system H]-N6-octanoyl-L-lysine <=> Dihydrolipoylprotein. [Glycine cleavage system H]-N6-octanoyl-L-lysine + [Fe-S] cluster scaffold protein carrying a [4Fe-4S]2+ cluster + 2 S-Adenosyl-L-methionine + 2 Reduced [2Fe-2S] ferredoxin + 8 H+ <=> Dihydrolipoylprotein + [Fe-S] cluster scaffold protein + 2 Hydrogen sulfide + 4 Fe2+ + 2 L-Methionine + 2 5'-Deoxyadenosine + 2 Oxidized [2Fe-2S] ferredoxin (R12424, EC 2.8.1.8). Catalysed by lipoyl synthase: lipA.

UDP-GalNAcA biosynthesis, UDP-GlcNAc => UDP-GalNAcA (module M01036, partly present):
(1) UDP-N-acetyl-alpha-D-glucosamine <=> UDP-N-acetyl-2-amino-2-deoxy-D-glucuronate. UDP-N-acetyl-alpha-D-glucosamine + 2 NAD+ + H2O <=> UDP-N-acetyl-2-amino-2-deoxy-D-glucuronate + 2 NADH + 2 H+ (R00421, EC 1.1.1.136). Catalysed by UDP-N-acetyl-D-glucosamine/UDP-N-acetyl-D-galactosamine dehydrogenase: HUG10_19270.
(2) UDP-N-acetyl-2-amino-2-deoxy-D-glucuronate <=> UDP-N-acetyl-D-galactosaminuronic acid. Reaction R08706. No gene is listed for this step.
(3) From the substrate of step 1: UDP-N-acetyl-alpha-D-glucosamine <=> UDP-N-acetyl-D-galactosamine. Reaction R00418. No gene is listed for this step.
(4) UDP-N-acetyl-D-galactosamine <=> UDP-N-acetyl-D-galactosaminuronic acid. UDP-N-acetyl-D-galactosamine + 2 NAD+ + H2O <=> UDP-N-acetyl-D-galactosaminuronic acid + 2 NADH + 2 H+ (R06894, EC 1.1.1.-). Catalysed by UDP-N-acetyl-D-glucosamine/UDP-N-acetyl-D-galactosamine dehydrogenase: HUG10_19270.

Further reactions:
* Acetoacetyl-[acp] <=> (3R)-3-Hydroxybutanoyl-[acyl-carrier protein]. (3R)-3-Hydroxybutanoyl-[acyl-carrier protein] + NADP+ <=> Acetoacetyl-[acp] + NADPH + H+ (R04533, EC 1.1.1.100). Catalysed by 3-oxoacyl-[acyl-carrier protein] reductase: HUG10_11920, HUG10_15550, HUG10_15610, HUG10_18740.
* 3-Oxohexanoyl-[acp] <=> (3R)-3-Hydroxyhexanoyl-[acyl-carrier protein]. (3R)-3-Hydroxyhexanoyl-[acyl-carrier protein] + NADP+ <=> 3-Oxohexanoyl-[acp] + NADPH + H+ (R04953, EC 1.1.1.100). Catalysed by 3-oxoacyl-[acyl-carrier protein] reductase: HUG10_11920, HUG10_15550, HUG10_15610, HUG10_18740.
* 3-Oxooctanoyl-[acp] <=> (3R)-3-Hydroxyoctanoyl-[acyl-carrier protein]. (3R)-3-Hydroxyoctanoyl-[acyl-carrier protein] + NADP+ <=> 3-Oxooctanoyl-[acp] + NADPH + H+ (R04536, EC 1.1.1.100). Catalysed by 3-oxoacyl-[acyl-carrier protein] reductase: HUG10_11920, HUG10_15550, HUG10_15610, HUG10_18740.
* 3-Oxodecanoyl-[acp] <=> (3R)-3-Hydroxydecanoyl-[acyl-carrier protein]. (3R)-3-Hydroxydecanoyl-[acyl-carrier protein] + NADP+ <=> 3-Oxodecanoyl-[acp] + NADPH (R04534, EC 1.1.1.100). Catalysed by 3-oxoacyl-[acyl-carrier protein] reductase: HUG10_11920, HUG10_15550, HUG10_15610, HUG10_18740.
* 3-Oxododecanoyl-[acp] <=> (3R)-3-Hydroxydodecanoyl-[acyl-carrier protein]. (3R)-3-Hydroxydodecanoyl-[acyl-carrier protein] + NADP+ <=> 3-Oxododecanoyl-[acp] + NADPH + H+ (R04964, EC 1.1.1.100). Catalysed by 3-oxoacyl-[acyl-carrier protein] reductase: HUG10_11920, HUG10_15550, HUG10_15610, HUG10_18740.
* 3-Oxotetradecanoyl-[acp] <=> (3R)-3-Hydroxytetradecanoyl-[acyl-carrier protein]. (3R)-3-Hydroxytetradecanoyl-[acyl-carrier protein] + NADP+ <=> 3-Oxotetradecanoyl-[acp] + NADPH + H+ (R04566, EC 1.1.1.100). Catalysed by 3-oxoacyl-[acyl-carrier protein] reductase: HUG10_11920, HUG10_15550, HUG10_15610, HUG10_18740.
* 3-Oxohexadecanoyl-[acp] <=> (3R)-3-Hydroxypalmitoyl-[acyl-carrier protein]. (3R)-3-Hydroxypalmitoyl-[acyl-carrier protein] + NADP+ <=> 3-Oxohexadecanoyl-[acp] + NADPH + H+ (R04543, EC 1.1.1.100). Catalysed by 3-oxoacyl-[acyl-carrier protein] reductase: HUG10_11920, HUG10_15550, HUG10_15610, HUG10_18740.
* Acetyl-CoA <=> Malonyl-CoA. ATP + Acetyl-CoA + HCO3- <=> ADP + Orthophosphate + Malonyl-CoA (R00742, EC 6.4.1.2). Catalysed by acetyl-CoA/propionyl-CoA/long-chain acyl-CoA carboxylase, biotin carboxylase, biotin carboxyl carrier protein: HUG10_03110; acetyl-CoA/propionyl-CoA carboxylase carboxyl transferase subunit: HUG10_03100; acetyl-CoA/propionyl-CoA carboxylase, PccX subunit: HUG10_03105.
* trans,trans-Farnesyl diphosphate <=> Presqualene diphosphate. 2 trans,trans-Farnesyl diphosphate <=> Diphosphate + Presqualene diphosphate (R00702, EC 2.5.1.21). Catalysed by farnesyl-diphosphate farnesyltransferase: HUG10_06045.
* Presqualene diphosphate <=> Squalene. Presqualene diphosphate + NADPH + H+ <=> Diphosphate + Squalene + NADP+ (R02872, EC 2.5.1.21). Catalysed by farnesyl-diphosphate farnesyltransferase: HUG10_06045.
* Catechol <=> 2-Hydroxymuconate semialdehyde. Catechol + Oxygen <=> 2-Hydroxymuconate semialdehyde (R00816, EC 1.13.11.2). Catalysed by catechol 2,3-dioxygenase: HUG10_04865.
* 4-Methylcatechol <=> 2-Hydroxy-5-methyl-cis,cis-muconic semialdehyde. 4-Methylcatechol + Oxygen <=> 2-Hydroxy-5-methyl-cis,cis-muconic semialdehyde (R05295, EC 1.13.11.2). Catalysed by catechol 2,3-dioxygenase: HUG10_04865.
* 3-Oxo-OPC8-CoA <=> OPC6-CoA. OPC6-CoA + Acetyl-CoA <=> CoA + 3-Oxo-OPC8-CoA (R07891, EC 2.3.1.16). Catalysed by acetyl-CoA acyltransferase: HUG10_11000.
* 3-Oxo-OPC6-CoA <=> OPC4-CoA. OPC4-CoA + Acetyl-CoA <=> CoA + 3-Oxo-OPC6-CoA (R07895, EC 2.3.1.16). Catalysed by acetyl-CoA acyltransferase: HUG10_11000.
* 3-Oxo-OPC4-CoA <=> (+)-7-Isojasmonic acid CoA. (+)-7-Isojasmonic acid CoA + Acetyl-CoA <=> CoA + 3-Oxo-OPC4-CoA (R07899, EC 2.3.1.16). Catalysed by acetyl-CoA acyltransferase: HUG10_11000.
* (R)-3-Hydroxybutanoyl-CoA <=> Crotonoyl-CoA. (R)-3-Hydroxybutanoyl-CoA <=> Crotonoyl-CoA + H2O (R03027, EC 4.2.1.55). Catalysed by 3-hydroxybutyryl-CoA dehydratase: HUG10_19365.
* (2S)-Ethylmalonyl-CoA <=> (2R)-Ethylmalonyl-CoA (R09979, EC 5.1.99.1). Catalysed by methylmalonyl-CoA/ethylmalonyl-CoA epimerase: mce.
* 2-Oxoglutarate <=> L-Glutamate. L-Glutamate + NADP+ + H2O <=> 2-Oxoglutarate + Ammonia + NADPH + H+ (R00248, EC 1.4.1.3). Catalysed by glutamate dehydrogenase (NAD(P)+): HUG10_07260, HUG10_15675.
* D-Erythrose 4-phosphate + Glycerone phosphate <=> Sedoheptulose 1,7-bisphosphate. Sedoheptulose 1,7-bisphosphate <=> Glycerone phosphate + D-Erythrose 4-phosphate (R01829, EC 4.1.2.13). Catalysed by fructose-bisphosphate aldolase, class I: HUG10_06745.
* D-Ribose 5-phosphate <=> D-Ribulose 5-phosphate (R01056, EC 5.3.1.6). Catalysed by ribose 5-phosphate isomerase A: rpiA (HUG10_13385).
* 7,8-Dihydroneopterin <=> 6-(Hydroxymethyl)-7,8-dihydropterin. 7,8-Dihydroneopterin <=> Glycolaldehyde + 6-(Hydroxymethyl)-7,8-dihydropterin (R03504, EC 4.1.2.25). Catalysed by dihydroneopterin aldolase: HUG10_17950.
* 6-(Hydroxymethyl)-7,8-dihydropterin <=> 6-Hydroxymethyl-7,8-dihydropterin diphosphate. ATP + 6-(Hydroxymethyl)-7,8-dihydropterin <=> AMP + 6-Hydroxymethyl-7,8-dihydropterin diphosphate (R03503, EC 2.7.6.3). Catalysed by 2-amino-4-hydroxy-6-hydroxymethyldihydropteridine diphosphokinase: HUG10_05020.
* 6-(Hydroxymethyl)-7,8-dihydropterin <=> Dihydropteroate. 6-(Hydroxymethyl)-7,8-dihydropterin + 4-Aminobenzoate <=> Dihydropteroate + H2O (R03066, EC 2.5.1.15). Catalysed by dihydropteroate synthase: HUG10_05025; dihydrofolate synthase / dihydropteroate synthase: folP (HUG10_02155).
* 6-Hydroxymethyl-7,8-dihydropterin diphosphate <=> Dihydropteroate. 6-Hydroxymethyl-7,8-dihydropterin diphosphate + 4-Aminobenzoate <=> Diphosphate + Dihydropteroate (R03067, EC 2.5.1.15). Catalysed by dihydropteroate synthase: HUG10_05025; dihydrofolate synthase / dihydropteroate synthase: folP.
* Dihydropteroate <=> Dihydrofolate. ATP + Dihydropteroate + L-Glutamate <=> ADP + Orthophosphate + Dihydrofolate (R02237, EC 6.3.2.12). Catalysed by dihydrofolate synthase / dihydropteroate synthase: folP.
* Dihydrofolate <=> Tetrahydrofolate. Tetrahydrofolate + NAD+ <=> Dihydrofolate + NADH + H+ (R00936, EC 1.5.1.3). Catalysed by dihydrofolate reductase: HUG10_04950.
* Dihydrofolate <=> Tetrahydrofolate. Tetrahydrofolate + NADP+ <=> Dihydrofolate + NADPH + H+ (R00939, EC 1.5.1.3). Catalysed by dihydrofolate reductase: HUG10_04950.
* 5'-Methylthioadenosine <=> S-Methyl-5-thio-D-ribose 1-phosphate. 5'-Methylthioadenosine + Orthophosphate <=> Adenine + S-Methyl-5-thio-D-ribose 1-phosphate (R01402, EC 2.4.2.28). Catalysed by 5'-methylthioadenosine phosphorylase: mtnP (HUG10_02055).
* Sirohydrochlorin <=> Cobalt-sirohydrochlorin. Sirohydrochlorin + Cobalt ion <=> Cobalt-sirohydrochlorin + 2 H+ (R05807, EC 4.99.1.3). Catalysed by sirohydrochlorin cobaltochelatase: HUG10_08150.
* Cobyrinate <=> Cob(II)yrinate a,c diamide. Cobyrinate + 2 L-Glutamine + 2 ATP + 2 H2O <=> Cob(II)yrinate a,c diamide + 2 L-Glutamate + 2 ADP + 2 Orthophosphate (R05815, EC 6.3.5.11). Catalysed by cobyrinic acid a,c-diamide synthase: HUG10_19030.
* Geranylgeranyl diphosphate <=> Prephytoene diphosphate. 2 Geranylgeranyl diphosphate <=> Diphosphate + Prephytoene diphosphate (R02065, EC 2.5.1.32). Catalysed by 15-cis-phytoene synthase: HUG10_00780.
* Prephytoene diphosphate <=> 15-cis-Phytoene. Prephytoene diphosphate <=> Diphosphate + 15-cis-Phytoene (R04218, EC 2.5.1.32). Catalysed by 15-cis-phytoene synthase: HUG10_00780.
* (5S,6S)-6-Amino-5-hydroxycyclohexa-1,3-diene-1-carboxylate <=> (1R,6S)-6-Amino-5-oxocyclohex-2-ene-1-carboxylate (R09707, EC 5.3.3.17). Catalysed by trans-2,3-dihydro-3-hydroxyanthranilate isomerase: HUG10_05110.
* 5-Oxopentanoate <=> Glutarate. 5-Oxopentanoate + NAD+ + H2O <=> Glutarate + NADH + H+ (R02401, EC 1.2.1.20). Catalysed by succinate-semialdehyde dehydrogenase / glutarate-semialdehyde dehydrogenase: HUG10_05550.
* (S)-2-Hydroxyglutarate <=> 2-Oxoglutarate. (S)-2-Hydroxyglutarate + Quinone <=> 2-Oxoglutarate + Hydroquinone (R12217, EC 1.1.5.13). Catalysed by (S)-2-hydroxyglutarate dehydrogenase: lhgO (HUG10_06670).
* Glutaryl-CoA <=> Crotonoyl-CoA. Glutaryl-CoA + Electron-transferring flavoprotein <=> Crotonoyl-CoA + Reduced electron-transferring flavoprotein + CO2 (R02488, EC 1.3.8.6). Catalysed by glutaryl-CoA dehydrogenase: HUG10_13530.
* Hydrogenobyrinate <=> Hydrogenobyrinate a,c diamide. Hydrogenobyrinate + 2 L-Glutamine + 2 ATP + 2 H2O <=> Hydrogenobyrinate a,c diamide + 2 Orthophosphate + 2 L-Glutamate + 2 ADP (R05224, EC 6.3.5.9). Catalysed by cobyrinic acid a,c-diamide synthase: HUG10_19030.
* alpha-D-Glucose 6-phosphate <=> beta-D-Glucose 6-phosphate (R02739, EC 5.3.1.9). Catalysed by glucose-6-phosphate isomerase: HUG10_10320.
* L-Glutamate <=> L-Glutamyl-tRNA(Glu). tRNA(Glu) + L-Glutamate + ATP <=> L-Glutamyl-tRNA(Glu) + Diphosphate + AMP (R05578, EC 6.1.1.17). Catalysed by glutamyl-tRNA synthetase: HUG10_05045.
* 2-Phosphoglycolate <=> Glycolate. 2-Phosphoglycolate + H2O <=> Glycolate + Orthophosphate (R01334, EC 3.1.3.18). Catalysed by phosphoglycolate phosphatase: HUG10_03295, HUG10_09290; phosphoglycolate phosphatase: HUG10_06655.
* Glyoxylate + L-Glutamate <=> 2-Oxoglutarate + Glycine. Glycine + 2-Oxoglutarate <=> Glyoxylate + L-Glutamate (R00372, EC 2.6.1.44). Catalysed by alanine-glyoxylate transaminase / serine-glyoxylate transaminase / serine-pyruvate transaminase: HUG10_04680.
* Glyoxylate <=> Glycine. L-Alanine + Glyoxylate <=> Pyruvate + Glycine (R00369, EC 2.6.1.44). Catalysed by alanine-glyoxylate transaminase / serine-glyoxylate transaminase / serine-pyruvate transaminase: HUG10_04680.
* 3-Ketoglutaryl-[acp] methyl ester <=> 3-Hydroxyglutaryl-[acp] methyl ester. 3-Ketoglutaryl-[acp] methyl ester + NADPH + H+ <=> 3-Hydroxyglutaryl-[acp] methyl ester + NADP+ (R10116, EC 1.1.1.100). Catalysed by 3-oxoacyl-[acyl-carrier protein] reductase: HUG10_11920, HUG10_15550, HUG10_15610, HUG10_18740.
* 3-Ketopimeloyl-[acp] methyl ester <=> 3-Hydroxypimeloyl-[acp] methyl ester. 3-Ketopimeloyl-[acp] methyl ester + NADPH + H+ <=> 3-Hydroxypimeloyl-[acp] methyl ester + NADP+ (R10120, EC 1.1.1.100). Catalysed by 3-oxoacyl-[acyl-carrier protein] reductase: HUG10_11920, HUG10_15550, HUG10_15610, HUG10_18740.
* UDP-glucose <=> UDP-glucuronate. UDP-glucose + H2O + 2 NAD+ <=> UDP-glucuronate + 2 NADH + 2 H+ (R00286, EC 1.1.1.22). Catalysed by UDPglucose 6-dehydrogenase: HUG10_07465, HUG10_14575.
* Xylitol <=> D-Xylulose. Xylitol + NAD+ <=> D-Xylulose + NADH + H+ (R01896, EC 1.1.1.14). Catalysed by L-iditol 2-dehydrogenase: HUG10_15435, HUG10_15890.
* trans-3-Hydroxycinnamate <=> trans-2,3-Dihydroxycinnamate. trans-3-Hydroxycinnamate + Oxygen + NADH + H+ <=> trans-2,3-Dihydroxycinnamate + H2O + NAD+ (R06787, EC 1.14.13.127). Catalysed by 3-(3-hydroxy-phenyl)propionate hydroxylase: HUG10_18580.
* 4-Methylbenzyl alcohol <=> p-Tolualdehyde. 4-Methylbenzyl alcohol + NAD+ <=> p-Tolualdehyde + NADH + H+ (R05282, EC 1.1.1.90). Catalysed by aryl-alcohol dehydrogenase: HUG10_14280.
* 2-Methylbenzyl alcohol <=> 2-Methylbenzaldehyde. 2-Methylbenzyl alcohol + NAD+ <=> 2-Methylbenzaldehyde + NADH + H+ (R05348, EC 1.1.1.90). Catalysed by aryl-alcohol dehydrogenase: HUG10_14280.
* 3-Methylbenzyl alcohol <=> 3-Methylbenzaldehyde. 3-Methylbenzyl alcohol + NAD+ <=> 3-Methylbenzaldehyde + NADH + H+ (R05347, EC 1.1.1.90). Catalysed by aryl-alcohol dehydrogenase: HUG10_14280.
* Phenylacetyl-CoA <=> 2-(1,2-Epoxy-1,2-dihydrophenyl)acetyl-CoA. Phenylacetyl-CoA + Oxygen + NADPH + H+ <=> 2-(1,2-Epoxy-1,2-dihydrophenyl)acetyl-CoA + H2O + NADP+ (R09838, EC 1.14.13.149). Catalysed by ring-1,2-phenylacetyl-CoA epoxidase subunit PaaA: paaA (HUG10_03895); ring-1,2-phenylacetyl-CoA epoxidase subunit PaaB: HUG10_03890; ring-1,2-phenylacetyl-CoA epoxidase subunit PaaC: paaC (HUG10_03885).
* (3S)-3-Hydroxyadipyl-CoA <=> 3-Oxoadipyl-CoA. (3S)-3-Hydroxyadipyl-CoA + NAD+ <=> 3-Oxoadipyl-CoA + NADH + H+ (R06941, EC 1.1.1.157). Catalysed by 3-hydroxybutyryl-CoA dehydrogenase: HUG10_03940, HUG10_06735.
* 3-Oxoadipyl-CoA <=> Succinyl-CoA. Succinyl-CoA + Acetyl-CoA <=> CoA + 3-Oxoadipyl-CoA (R00829, EC 2.3.1.16). Catalysed by acetyl-CoA acyltransferase: HUG10_11000.
* Nicotinate D-ribonucleotide <=> Deamino-NAD+. ATP + Nicotinate D-ribonucleotide <=> Diphosphate + Deamino-NAD+ (R03005, EC 2.7.7.1). Catalysed by nicotinamide-nucleotide adenylyltransferase: HUG10_01055.
* Deamino-NAD+ <=> NAD+. ATP + Deamino-NAD+ + Ammonia <=> AMP + Diphosphate + NAD+ (R00189, EC 6.3.1.5). Catalysed by NAD+ synthase: HUG10_10570.
* L-Leucine <=> 4-Methyl-2-oxopentanoate. L-Leucine + 2-Oxoglutarate <=> 4-Methyl-2-oxopentanoate + L-Glutamate (R01090, EC 2.6.1.42). Catalysed by branched-chain amino acid aminotransferase: HUG10_13935, HUG10_18220.
* 3-Methylbutanoyl-CoA <=> 3-Methylcrotonyl-CoA. 3-Methylbutanoyl-CoA + FAD <=> 3-Methylcrotonyl-CoA + FADH2 (R04095, EC 1.3.8.7). Catalysed by acyl-CoA dehydrogenase: HUG10_06005, HUG10_18235, HUG10_18485.
* Oxaloacetate <=> L-Aspartate. L-Aspartate + 2-Oxoglutarate <=> Oxaloacetate + L-Glutamate (R00355, EC 2.6.1.1). Catalysed by aspartate aminotransferase: HUG10_05280, HUG10_08425, HUG10_14010, HUG10_14920.
* 5-Formyl-5,6,7,8-tetrahydromethanopterin <=> 5,10-Methenyltetrahydromethanopterin. 5,10-Methenyltetrahydromethanopterin + H2O <=> 5-Formyl-5,6,7,8-tetrahydromethanopterin + H+ (R03464, EC 3.5.4.27). Catalysed by methenyltetrahydromethanopterin cyclohydrolase: HUG10_00565.
* 5,10-Methylenetetrahydromethanopterin <=> 5-Methyl-5,6,7,8-tetrahydromethanopterin. 5,10-Methylenetetrahydromethanopterin + Reduced coenzyme F420 <=> 5-Methyl-5,6,7,8-tetrahydromethanopterin + Coenzyme F420 (R04464, EC 1.5.98.2). Catalysed by 5,10-methylenetetrahydromethanopterin reductase: HUG10_11070.
* L-Glutamate <=> N-Acetyl-L-glutamate. Acetyl-CoA + L-Glutamate <=> CoA + N-Acetyl-L-glutamate (R00259, EC 2.3.1.1). Catalysed by amino-acid N-acetyltransferase: HUG10_17255.
* N-Acetyl-L-citrulline <=> L-Citrulline. N-Acetyl-L-citrulline + H2O <=> Acetate + L-Citrulline (R09107, EC 3.5.1.16). Catalysed by acetylornithine deacetylase: HUG10_00480, HUG10_14375, HUG10_16755.
* Indoleglycerol phosphate <=> Indole. Indoleglycerol phosphate <=> Indole + D-Glyceraldehyde 3-phosphate (R02340, EC 4.2.1.20). Catalysed by tryptophan synthase alpha chain: HUG10_01090; tryptophan synthase beta chain: trpB.
* 7,8-Dihydroneopterin 3'-triphosphate <=> 6-Carboxy-5,6,7,8-tetrahydropterin. 7,8-Dihydroneopterin 3'-triphosphate + H2O <=> 6-Carboxy-5,6,7,8-tetrahydropterin + Acetaldehyde + Triphosphate (R09959, EC 4.1.2.50). Catalysed by 6-pyruvoyltetrahydropterin/6-carboxytetrahydropterin synthase: HUG10_01400, HUG10_11420.
* 6-Carboxy-5,6,7,8-tetrahydropterin <=> 7-Carboxy-7-carbaguanine. 6-Carboxy-5,6,7,8-tetrahydropterin <=> 7-Carboxy-7-carbaguanine + Ammonia (R10002, EC 4.3.99.3). Catalysed by 7-carboxy-7-deazaguanine synthase: HUG10_01395.
* 7-Carboxy-7-carbaguanine <=> 7-Cyano-7-carbaguanine. 2 ATP + Ammonia + 7-Carboxy-7-carbaguanine <=> 2 AMP + 2 Diphosphate + 7-Cyano-7-carbaguanine (R09978, EC 6.3.4.20). Catalysed by 7-cyano-7-deazaguanine synthase: queC (HUG10_01390).
* Acetate <=> Acetyl-CoA. ATP + Acetate + CoA <=> AMP + Diphosphate + Acetyl-CoA (R00235, EC 6.2.1.1). Catalysed by acetyl-CoA synthetase: HUG10_05370, HUG10_08305, acs (HUG10_14115).
* L-Gulonate <=> L-Gulono-1,4-lactone. L-Gulono-1,4-lactone + H2O <=> L-Gulonate (R02933, EC 3.1.1.17). Catalysed by gluconolactonase: HUG10_07195, HUG10_15520.
* 2-Amino-3-carboxymuconate semialdehyde <=> 2-Aminomuconate semialdehyde. 2-Amino-3-carboxymuconate semialdehyde <=> 2-Aminomuconate semialdehyde + CO2 (R04323, EC 4.1.1.45). Catalysed by aminocarboxymuconate-semialdehyde decarboxylase: HUG10_16170, HUG10_18735.
* IMP <=> Inosine. IMP + H2O <=> Inosine + Orthophosphate (R01126, EC 3.1.3.5). Catalysed by 5'-nucleotidase: HUG10_03645; 5'/3'-nucleotidase: HUG10_06285, surE (HUG10_11825).
* AMP <=> Adenosine. AMP + H2O <=> Adenosine + Orthophosphate (R00183, EC 3.1.3.5). Catalysed by 5'-nucleotidase: HUG10_03645; 5'/3'-nucleotidase: HUG10_06285, surE.
* 2-trans,6-trans-Farnesal <=> Farnesoic acid. 2-trans,6-trans-Farnesal + NAD+ + H2O <=> Farnesoic acid + NADH + H+ (R08146, EC 1.2.1.3). Catalysed by aldehyde dehydrogenase (NAD+): HUG10_08070, HUG10_15605, HUG10_18575, HUG10_19105.
* 3-Ureidopropionate <=> beta-Alanine. 3-Ureidopropionate + H2O <=> beta-Alanine + CO2 + Ammonia (R00905, EC 3.5.1.6). Catalysed by beta-ureidopropionase / N-carbamoyl-L-amino-acid hydrolase: HUG10_03865, HUG10_14415, HUG10_15620.
* (R)-3-Ureidoisobutyrate <=> (R)-3-Amino-2-methylpropanoate. (R)-3-Ureidoisobutyrate + H2O <=> (R)-3-Amino-2-methylpropanoate + CO2 + Ammonia (R04666, EC 3.5.1.6). Catalysed by beta-ureidopropionase / N-carbamoyl-L-amino-acid hydrolase: HUG10_03865, HUG10_14415, HUG10_15620.
* Maleic acid <=> Fumarate (R01087, EC 5.2.1.1). Catalysed by maleate isomerase: HUG10_14250.
* L-Threonine <=> 2-Oxobutanoate. L-Threonine <=> 2-Oxobutanoate + Ammonia (R00996, EC 4.3.1.19). Catalysed by threonine dehydratase: HUG10_11130, HUG10_12380, HUG10_17065.
* L-Homocysteine <=> L-Cystathionine. O-Acetyl-L-serine + L-Homocysteine <=> L-Cystathionine + Acetate (R10305, EC 2.5.1.134). Catalysed by cystathionine beta-synthase (O-acetyl-L-serine): HUG10_06270.
* L-Cystathionine <=> L-Cysteine. L-Cystathionine + H2O <=> L-Cysteine + Ammonia + 2-Oxobutanoate (R01001, EC 4.4.1.1). Catalysed by cystathionine gamma-lyase: HUG10_03320.
* 7,8-Dihydroneopterin 3'-triphosphate <=> 6-Pyruvoyltetrahydropterin. 7,8-Dihydroneopterin 3'-triphosphate <=> 6-Pyruvoyltetrahydropterin + Triphosphate (R04286, EC 4.2.3.12). Catalysed by 6-pyruvoyltetrahydropterin/6-carboxytetrahydropterin synthase: HUG10_01400, HUG10_11420.
* L-Tyrosine <=> Tyramine. L-Tyrosine <=> Tyramine + CO2 (R00736, EC 4.1.1.25). Catalysed by tyrosine decarboxylase / aspartate 1-decarboxylase: mfnA (HUG10_01995).
* Ammonia <=> L-Glutamine. ATP + L-Glutamate + Ammonia <=> ADP + Orthophosphate + L-Glutamine (R00253, EC 6.3.1.2). Catalysed by glutamine synthetase: glnA (HUG10_13610).
* Very-long-chain acyl-CoA <=> Very-long-chain alpha-carboxyacyl-CoA. ATP + Very-long-chain acyl-CoA + HCO3- <=> ADP + Orthophosphate + Very-long-chain alpha-carboxyacyl-CoA (R13256, EC 6.4.1.-). Catalysed by acetyl-CoA/propionyl-CoA/long-chain acyl-CoA carboxylase, biotin carboxylase, biotin carboxyl carrier protein: HUG10_03110.
* (2R)-3-Sulfolactate <=> 3-Sulfopyruvate. (2R)-3-Sulfolactate + NAD+ <=> 3-Sulfopyruvate + NADH + H+ (R07136, EC 1.1.1.37). Catalysed by malate dehydrogenase: HUG10_13200, HUG10_15135.
* N-Acetylornithine <=> L-Ornithine. N-Acetylornithine + H2O <=> Acetate + L-Ornithine (R00669, EC 3.5.1.16). Catalysed by acetylornithine deacetylase: HUG10_00480, HUG10_14375, HUG10_16755.
* L-Arginine <=> L-Ornithine + Urea. L-Arginine + H2O <=> L-Ornithine + Urea (R00551, EC 3.5.3.1). Catalysed by arginase: rocF (HUG10_05425).
* D-Glyceraldehyde <=> D-Glycerate. D-Glyceraldehyde + H2O + Oxidized ferredoxin <=> D-Glycerate + H+ + Reduced ferredoxin (R08571, EC 1.2.7.5). Catalysed by aldehyde:ferredoxin oxidoreductase: HUG10_04175, HUG10_06945, HUG10_09350, HUG10_09505, HUG10_17580.
* L-Aspartate 4-semialdehyde <=> L-2,4-Diaminobutanoate. L-Glutamate + L-Aspartate 4-semialdehyde <=> 2-Oxoglutarate + L-2,4-Diaminobutanoate (R06977, EC 2.6.1.76). Catalysed by diaminobutyrate-2-oxoglutarate transaminase: HUG10_11160, HUG10_14425, HUG10_15990.
* L-Aspartate <=> Iminoaspartate. L-Aspartate + NAD+ <=> Iminoaspartate + NADH + H+ (R07410, EC 1.4.1.21). Catalysed by aspartate dehydrogenase: HUG10_10880.
* L-Aspartate <=> Iminoaspartate. L-Aspartate + NADP+ <=> Iminoaspartate + NADPH + H+ (R07407, EC 1.4.1.21). Catalysed by aspartate dehydrogenase: HUG10_10880.
* L-Aspartate <=> beta-Alanine. L-Aspartate <=> beta-Alanine + CO2 (R00489, EC 4.1.1.11). Catalysed by tyrosine decarboxylase / aspartate 1-decarboxylase: mfnA.
* Propanoyl-CoA <=> Propenoyl-CoA. Electron-transferring flavoprotein + Propanoyl-CoA <=> Reduced electron-transferring flavoprotein + Propenoyl-CoA (R04432, EC 1.3.8.1). Catalysed by butyryl-CoA dehydrogenase: HUG10_06395.
* 3-Oxopropanoate <=> Acetyl-CoA. 3-Oxopropanoate + CoA + NAD+ <=> Acetyl-CoA + CO2 + NADH + H+ (R00705, EC 1.2.1.18, 1.2.1.27). Catalysed by malonate-semialdehyde dehydrogenase (acetylating) / methylmalonate-semialdehyde dehydrogenase: HUG10_15600.
* 3-Oxopropanoate <=> Acetyl-CoA. 3-Oxopropanoate + CoA + NADP+ <=> Acetyl-CoA + CO2 + NADPH + H+ (R00706, EC 1.2.1.18). Catalysed by malonate-semialdehyde dehydrogenase (acetylating) / methylmalonate-semialdehyde dehydrogenase: HUG10_15600.
* L-Serine <=> Pyruvate. L-Serine <=> Pyruvate + Ammonia (R00220, EC 4.3.1.19). Catalysed by threonine dehydratase: HUG10_11130, HUG10_12380, HUG10_17065.
* 3-Aminopropanal <=> beta-Alanine. 3-Aminopropanal + NAD+ + H2O <=> beta-Alanine + NADH + H+ (R00904, EC 1.2.1.3). Catalysed by aldehyde dehydrogenase (NAD+): HUG10_08070, HUG10_15605, HUG10_18575, HUG10_19105.
* D-Glucose 1-phosphate <=> dTDP-glucose. dTTP + D-Glucose 1-phosphate <=> Diphosphate + dTDP-glucose (R02328, EC 2.7.7.24). Catalysed by glucose-1-phosphate thymidylyltransferase: HUG10_02240, HUG10_07470, HUG10_14570, HUG10_14675; UDP-N-acetylglucosamine diphosphorylase / glucose-1-phosphate thymidylyltransferase / UDP-N-acetylgalactosamine diphosphorylase / glucosamine-1-phosphate N-acetyltransferase / galactosamine-1-phosphate N-acetyltransferase: HUG10_14685, HUG10_19495, HUG10_21365.
* L-Glutamate + L-Cysteine <=> gamma-L-Glutamyl-L-cysteine. ATP + L-Glutamate + L-Cysteine <=> ADP + Orthophosphate + gamma-L-Glutamyl-L-cysteine (R00894, EC 6.3.2.2). Catalysed by glutamate---cysteine ligase / carboxylate-amine ligase: HUG10_04660.
* UDP-2,3-diacetamido-2,3-dideoxy-alpha-D-glucuronate <=> UDP-2,3-diacetamido-2,3-dideoxy-alpha-D-mannuronate (R09600, EC 5.1.3.23). Catalysed by UDP-GlcNAc3NAcA epimerase: wecB.
* 1D-myo-Inositol 3-phosphate <=> myo-Inositol. 1D-myo-Inositol 3-phosphate + H2O <=> myo-Inositol + Orthophosphate (R01187, EC 3.1.3.25). Catalysed by myo-inositol-1(or 4)-monophosphatase: HUG10_03015, HUG10_06550.
* N4-Acetylaminobutanal <=> 4-Acetamidobutanoate. N4-Acetylaminobutanal + NAD+ + H2O <=> 4-Acetamidobutanoate + NADH + H+ (R05050, EC 1.2.1.3). Catalysed by aldehyde dehydrogenase (NAD+): HUG10_08070, HUG10_15605, HUG10_18575, HUG10_19105.
* Putrescine <=> gamma-L-Glutamylputrescine. ATP + L-Glutamate + Putrescine <=> ADP + Orthophosphate + gamma-L-Glutamylputrescine (R07414, EC 6.3.1.11). Catalysed by gamma-glutamylputrescine synthase: HUG10_07595.
* (S)-Malate <=> Pyruvate + CO2. (S)-Malate + NADP+ <=> Pyruvate + CO2 + NADPH + H+ (R00216, EC 1.1.1.40). Catalysed by malate dehydrogenase (oxaloacetate-decarboxylating)(NADP+): HUG10_01730.
* 3'-Phosphoadenylyl sulfate <=> Sulfite. Thioredoxin + 3'-Phosphoadenylyl sulfate <=> Thioredoxin disulfide + Sulfite + Adenosine 3',5'-bisphosphate (R02021, EC 1.8.4.8). Catalysed by phosphoadenosine phosphosulfate reductase: HUG10_02220.
* UDP-alpha-D-galactose <=> UDP-glucose. UDP-glucose <=> UDP-alpha-D-galactose (R00291, EC 5.1.3.2). Catalysed by UDP-glucose 4-epimerase: HUG10_05415, HUG10_06480, HUG10_14645, HUG10_14655, HUG10_18355, HUG10_20640.
* 2-Oxo-2,3-dihydrofuran-5-acetate <=> 3-Oxoadipate. 2-Oxo-2,3-dihydrofuran-5-acetate + H2O <=> 3-Oxoadipate (R02991, EC 3.1.1.24). Catalysed by 3-oxoadipate enol-lactonase: HUG10_13540.
* 2,5-Dioxopentanoate <=> 2-Oxoglutarate. 2,5-Dioxopentanoate + NADP+ + H2O <=> 2-Oxoglutarate + NADPH + H+ (R00264, EC 1.2.1.26, 1.2.1.3). Catalysed by aldehyde dehydrogenase (NAD+): HUG10_08070, HUG10_15605, HUG10_18575, HUG10_19105; 2,5-dioxopentanoate dehydrogenase: HUG10_09715.
* L-Proline <=> (S)-1-Pyrroline-5-carboxylate. L-Proline + Quinone <=> (S)-1-Pyrroline-5-carboxylate + Hydroquinone (R01253, EC 1.5.5.2). Catalysed by proline dehydrogenase: HUG10_18090.
* GMP <=> Guanosine. GMP + H2O <=> Guanosine + Orthophosphate (R01227, EC 3.1.3.5). Catalysed by 5'-nucleotidase: HUG10_03645; 5'/3'-nucleotidase: HUG10_06285, surE.
* Ectoine <=> N(alpha)-Acetyl-L-2,4-diaminobutyrate. Ectoine + H2O <=> N(alpha)-Acetyl-L-2,4-diaminobutyrate (R09800, EC 3.5.4.44). Catalysed by ectoine hydrolase: HUG10_11110.
* alpha-D-Glucose 6-phosphate <=> D-Glucose 1-phosphate. D-Glucose 1-phosphate <=> alpha-D-Glucose 6-phosphate (R00959, EC 5.4.2.2). Catalysed by phosphomannomutase / phosphoglucomutase: glmM.
* Benzyl alcohol <=> Benzaldehyde. Benzyl alcohol + NAD+ <=> Benzaldehyde + NADH + H+ (R01763, EC 1.1.1.90). Catalysed by aryl-alcohol dehydrogenase: HUG10_14280.
* Digalacturonate <=> D-Galacturonate. Digalacturonate + H2O <=> 2 D-Galacturonate (R07413, EC 3.2.1.67). Catalysed by galacturan 1,4-alpha-galacturonidase: HUG10_15405, HUG10_16360.
* Phosphatidylserine <=> Phosphatidylethanolamine. Phosphatidylserine <=> Phosphatidylethanolamine + CO2 (R02055, EC 4.1.1.65). Catalysed by phosphatidylserine decarboxylase: HUG10_12415.
* Dihydrolipoylprotein <=> Enzyme N6-(dihydrolipoyl)lysine. Dihydrolipoylprotein + Lipoyl-carrier protein E2 <=> Glycine cleavage system H + Enzyme N6-(dihydrolipoyl)lysine (R12432, EC 2.3.1.204). Catalysed by lipoyl-[GcvH]:protein N-lipoyltransferase: HUG10_11290.
* L-Arogenate <=> L-Phenylalanine. L-Arogenate <=> L-Phenylalanine + H2O + CO2 (R00691, EC 4.2.1.51). Catalysed by prephenate dehydratase: pheA.
* UDP-glucose <=> UDP-6-sulfoquinovose. UDP-glucose + Sulfite <=> UDP-6-sulfoquinovose + H2O (R05775, EC 3.13.1.1). Catalysed by UDP-sulfoquinovose synthase: HUG10_14640.
* Nitrite <=> Ammonia. Ammonia + 2 H2O + 6 Oxidized ferredoxin <=> Nitrite + 6 Reduced ferredoxin + 6 H+ (R00790, EC 1.7.7.1). Catalysed by ferredoxin-nitrite reductase: HUG10_08715, HUG10_08910.
* D-Glucose 1-phosphate <=> D-Glucose 6-phosphate (R08639, EC 5.4.2.2). Catalysed by phosphomannomutase / phosphoglucomutase: glmM.
* Hexadecanoic acid <=> Palmitoyl-CoA. ATP + Hexadecanoic acid + CoA <=> AMP + Palmitoyl-CoA + Diphosphate (R01280, EC 6.2.1.3). Catalysed by long-chain-fatty-acid---CoA ligase: HUG10_07835, HUG10_10730, HUG10_13705.
* Ubiquinone + NADH + H+ => Ubiquinol + NAD+. Ubiquinone + NADH + H+ + 4 H+ <=> Ubiquinol + NAD+ + 4 H+ (R11945, EC 7.1.1.2). Catalysed by NADH-quinone oxidoreductase subunit A: HUG10_08395; NADH-quinone oxidoreductase subunit B: HUG10_08390; NADH-quinone oxidoreductase subunit H: HUG10_08380; NADH-quinone oxidoreductase subunit I: HUG10_08375; NADH-quinone oxidoreductase subunit J: HUG10_08365, HUG10_08370; NADH-quinone oxidoreductase subunit K: nuoK (HUG10_08360); NADH-quinone oxidoreductase subunit L: nuoL (HUG10_08355); NADH-quinone oxidoreductase subunit M: HUG10_08350; NADH-quinone oxidoreductase subunit N: HUG10_08345; NADH-quinone oxidoreductase subunit C/D: HUG10_04235, HUG10_08385, HUG10_18895.
